YH_bin_16_pep (JianfengLiu1/Biohydrogen_GEMs_iMeta): NAD Metabolism
Organism: an organism or community that the file does not name
4 reactions and 3 genes.
The model file names no subsystems; reactions are grouped by the subsystem or pathway that their identifiers have in BiGG, VMH, KEGG or MetaCyc, so a group may be only a fragment of its pathway.

reaction | equation | compartment | EC | gene rule | PMID
Deamino-NAD+ nucleotidohydrolase | Deamino-NAD+ + H2O → AMP + 2 H+ + Nicotinate D-ribonucleotide | cytosol | 3.6.1.22, 3.6.1.9 | YH_bin_16_GM001631 | -
Nicotinate-mononucleotide adenylyltransferase | ATP + Deamino-NAD+ + L-Glutamine + H2O → AMP + L-Glutamate + H+ + NAD+ + Diphosphate | cytosol | 6.3.5.1 | YH_bin_16_GM001358 | -
Purine nucleoside phosphorylase | Phosphate + N Ribosylnicotinamide ⇌ H+ + Nicotinamide + Alpha-D-Ribose 1-phosphate | cytosol | 2.4.2.1 | YH_bin_16_GM000265 | -
Nucleotide phosphatase | H+ + Nicotinate + Alpha-D-Ribose 1-phosphate → Nicotinate D-ribonucleoside + Phosphate | cytosol | 2.4.2.1 | YH_bin_16_GM000265 | -